One subsystem of mit1002_rast_omegga.mdl.all_sequential_gf_bio1 (wosnat/alteromonas_curation_feb2025), a genome-scale metabolic model of an organism or community that the file does not name: 4 reactions and 3 genes.
The model file names no subsystems; reactions are grouped by the subsystem or pathway that their identifiers have in BiGG, VMH, KEGG or MetaCyc, so a group may be only a fragment of its pathway.

1. 3-Oxopropanoate:NAD+ oxidoreductase (decarboxylating, CoA-acetylating), EC 1.2.1.18, 1.2.1.27
   NAD + CoA + 3-Oxopropanoate <-> NADH + CO2 + Acetyl-CoA  (cytosol)
   Genes: 3217_gene

2. L-Alanine:3-oxopropanoate aminotransferase, EC 2.6.1.18
   L-Alanine + 3-Oxopropanoate <-> Pyruvate + beta-Alanine  (cytosol)

3. 3-aminopropanal:NAD+ oxidoreductase, EC 1.2.1.19, 1.2.1.5, 1.2.1.3, 1.2.1.-
   NADH + 2 H+ + beta-Alanine <-> H2O + NAD + 3-Aminopropanal  (cytosol)
   Genes: 517_gene

4. (R)-Pantoate:beta-alanine ligase (AMP-forming), EC 6.3.2.1
   ATP + beta-Alanine + Pantoate -> PPi + AMP + 2 H+ + PAN  (cytosol)
   Genes: 3574_gene

Genes: 3217_gene, 517_gene, 3574_gene

Subsystem: beta-Alanine metabolism